Reactions with no subsystem in Saccharomyces cerevisiae S288C (part 74 of 120)
Subsystem of modelSCE_hLF (edkerk/pcSecYeastSpecies), a genome-scale metabolic model of Saccharomyces cerevisiae S288C. It holds 21266 reactions and 874 genes.

16645. YLR307W_M9_ERNG_FL_NG_Htm1p_Pdi1P complex ER demanosylation
   4 H2O + YLR307W_M9_misf_G2 => 4 D-mannose + YLR307W_M9_misf_G3  (endoplasmic reticulum)

16646. YLR307W M9 GPImisfoldII
   YLR307W_M9_misf_G3 => YLR307W_M9_misf_G4  (endoplasmic reticulum)

16647. YLR307W_M9_Survaliancecplx formation of misfoled protein_Yos9p_Hrd3p_Hrd1p_Usa1p_Der1p
   YLR307W_M9_misf_G4 => YLR307W_M9_misf_G5  (endoplasmic reticulum)

16648. YLR307W M9 cycle accumulation
   YLR307W_M9_misf => YLR307W_M9_misf2  (endoplasmic reticulum)

16649. YLR307W M9 cycle accumulation sec acc kar2p complex
   80 H2O + 80 ATP + YLR307W_M9_misf2 => 80 H+ + 80 phosphate + 80 ADP + YLR307W_M9_misfolding_acc  (endoplasmic reticulum)

16650. YLR308W signal peptide recognition
   YLR308W_peptide => YLR308W_translocate_1  (cytoplasm)

16651. YLR308W signal peptide recognition
   YLR308W_translocate_1 => YLR308W_translocate_2  (cytoplasm)

16652. Biding of YLR308W-SRPC-SRC to the translocator SEC61C SRCPC and SRC dissociation
   2 H2O + 2 GTP + YLR308W_translocate_2 => H+ + 2 phosphate + 2 GDP + YLR308W_translocate_3  (cytoplasm)

16653. Biding of YLR308W-SRPC-SRC to the translocator SEC61C alternative SRCPC and SRC dissociation
   2 H2O + 2 GTP + YLR308W_translocate_2 => H+ + 2 phosphate + 2 GDP + YLR308W_translocate_3  (cytoplasm)

16654. YLR308W_ERNG_NG_OSTC_complex ER N-glycosylation
   5 Glucose(3)Mannose(9)GlucoseNAc(2)-PP-dolichol + YLR308W => 5 dolichyl phosphate + YLR308W_G3M9  (endoplasmic reticulum)

16655. YLR308W_ERNG_FLI_NG_Cwh41p_complex ER Glycan trimming I
   5 H2O + YLR308W_G3M9 => 5 D-glucose + YLR308W_G2M9  (endoplasmic reticulum)

16656. YLR308W_ERNG_FLII_NG_Rot2p_complex ER Glycan trimming II
   5 H2O + YLR308W_G2M9 => 5 D-glucose + YLR308W_G1M9  (endoplasmic reticulum)

16657. YLR308W_ERNG_FLIII_NG_Rot2p_complex ER Glycan trimming III
   5 H2O + YLR308W_G1M9 => 5 D-glucose + YLR308W_M9  (endoplasmic reticulum)

16658. YLR308W_ERNG_FLIV_NG_Mns1p_complex ER demanosylation I
   5 H2O + YLR308W_M9 => 5 D-mannose + YLR308W_M8  (endoplasmic reticulum)

16659. YLR308W_M8_s_COPII_normal_ERGL1A_sec_Sec12p_Sar1p_Sec23p_Sec24p_Erv29p_Bet1p_Bos1p_complex Pre budding complex forming for soluble proteins
   H2O + GTP + YLR308W_M8 => H+ + phosphate + GDP + YLR308W_M8_COP_coated  (endoplasmic reticulum)

16660. YLR308W M9 ERAD misfold sec Kar2p complex
   8 H2O + 8 ATP + YLR308W_M9 => 8 H+ + 8 phosphate + 8 ADP + YLR308W_M9_misf  (endoplasmic reticulum)

16661. YLR308W M9 ERAD2B
   YLR308W_M9_misf => YLR308W_M9_misf_G1  (endoplasmic reticulum)

16662. YLR308W_M9_ER demanosylation_s_ERAD3A_sec_Mns1p_complex
   5 H2O + YLR308W_M9_misf_G1 => 5 D-mannose + YLR308W_M9_misf_G2  (endoplasmic reticulum)

16663. YLR308W_M9_ERNG_FL_NG_Htm1p_Pdi1P complex ER demanosylation
   5 H2O + YLR308W_M9_misf_G2 => 5 D-mannose + YLR308W_M9_misf_G3  (endoplasmic reticulum)

16664. YLR308W M9 GPImisfoldII
   YLR308W_M9_misf_G3 => YLR308W_M9_misf_G4  (endoplasmic reticulum)

16665. YLR308W_M9_Survaliancecplx formation of misfoled protein_Yos9p_Hrd3p_Hrd1p_Usa1p_Der1p
   YLR308W_M9_misf_G4 => YLR308W_M9_misf_G5  (endoplasmic reticulum)

16666. YLR308W M9 cycle accumulation
   YLR308W_M9_misf => YLR308W_M9_misf2  (endoplasmic reticulum)

16667. YLR308W M9 cycle accumulation sec acc kar2p complex
   80 H2O + 80 ATP + YLR308W_M9_misf2 => 80 H+ + 80 phosphate + 80 ADP + YLR308W_M9_misfolding_acc  (endoplasmic reticulum)

16668. YLR345W folding into c
   YLR345W_peptide => YLR345W_folding  (cytoplasm)

16669. YLR345W Misfolding
   YLR345W_folding => YLR345W_misfolding  (cytoplasm)

16670. YLR345W Misfolding
   YLR345W_misfolding => YLR345W_subunit  (cytoplasm)

16671. r_YLR345W_subunit_degradation
   661 H2O + 661 ATP + YLR345W_subunit => 661 H+ + 661 phosphate + 38 L-glutamate + 15 L-methionine + 22 L-alanine + 16 L-glutamine + 661 ADP + 32 L-aspartate + 24 L-glycine + 27 L-arginine + 29 L-asparagine + 39 L-serine + 6 L-cysteine + 14 L-histidine + 35 L-isoleucine + 17 L-proline + 27 L-threonine + 3 L-tryptophan + 21 L-tyrosine + 55 L-leucine + 35 L-lysine + 21 L-phenylalanine + 34 L-valine  (cytoplasm)

16672. YLR351C folding into c
   YLR351C_peptide => YLR351C_folding  (cytoplasm)

16673. YLR351C Misfolding
   YLR351C_folding => YLR351C_misfolding  (cytoplasm)

16674. YLR351C Misfolding
   YLR351C_misfolding => YLR351C_subunit  (cytoplasm)

16675. r_YLR351C_subunit_degradation
   378 H2O + 378 ATP + YLR351C_subunit => 378 H+ + 378 phosphate + 18 L-glutamate + 8 L-methionine + 21 L-alanine + 10 L-glutamine + 378 ADP + 16 L-aspartate + 15 L-glycine + 13 L-arginine + 12 L-asparagine + 26 L-serine + 3 L-cysteine + 8 L-histidine + 21 L-isoleucine + 17 L-proline + 14 L-threonine + L-tryptophan + 11 L-tyrosine + 22 L-leucine + 21 L-lysine + 14 L-phenylalanine + 21 L-valine  (cytoplasm)

16676. YLR359W folding into c
   YLR359W_peptide => YLR359W_folding  (cytoplasm)

16677. YLR359W Misfolding
   YLR359W_folding => YLR359W_misfolding  (cytoplasm)

16678. YLR359W Misfolding
   YLR359W_misfolding => YLR359W_subunit  (cytoplasm)

16679. r_YLR359W_subunit_degradation
   626 H2O + 626 ATP + YLR359W_subunit => 626 H+ + 626 phosphate + 37 L-glutamate + 12 L-methionine + 46 L-alanine + 18 L-glutamine + 626 ADP + 28 L-aspartate + 20 L-glycine + 31 L-arginine + 19 L-asparagine + 29 L-serine + 4 L-cysteine + 12 L-histidine + 30 L-isoleucine + 17 L-proline + 29 L-threonine + 7 L-tryptophan + 10 L-tyrosine + 50 L-leucine + 27 L-lysine + 22 L-phenylalanine + 35 L-valine  (cytoplasm)

16680. YLR372W_Post_translation_PSTA_sec_RAC_complex
   YLR372W_peptide => YLR372W_translocate_1  (cytoplasm)

16681. YLR372W_Post_translation_PSTA_sec_Ssa1_Ydj1_Snl1_complex
   H2O + ATP + YLR372W_translocate_1 => H+ + phosphate + ADP + YLR372W_translocate_2  (cytoplasm)

16682. YLR372W_Post_translation_PSTA_sec_SEC61SEC63C_complex
   YLR372W_translocate_2 => YLR372W_translocate_3  (cytoplasm)

16683. YLR377C folding into c
   YLR377C_peptide => YLR377C_folding  (cytoplasm)

16684. YLR377C Misfolding
   YLR377C_folding => YLR377C_misfolding  (cytoplasm)

16685. YLR377C Misfolding
   YLR377C_misfolding => YLR377C_subunit  (cytoplasm)

16686. r_YLR377C_subunit_degradation
   452 H2O + 452 ATP + YLR377C_subunit => 452 H+ + 452 phosphate + 16 L-glutamate + 8 L-methionine + 23 L-alanine + 11 L-glutamine + 452 ADP + 24 L-aspartate + 30 L-glycine + 15 L-arginine + 19 L-asparagine + 24 L-serine + 5 L-cysteine + 8 L-histidine + 25 L-isoleucine + 15 L-proline + 21 L-threonine + 2 L-tryptophan + 9 L-tyrosine + 34 L-leucine + 18 L-lysine + 20 L-phenylalanine + 22 L-valine  (cytoplasm)

16687. YLR386W_Post_translation_PSTA_sec_RAC_complex
   YLR386W_peptide => YLR386W_translocate_1  (cytoplasm)

16688. YLR386W_Post_translation_PSTA_sec_Ssa1_Ydj1_Snl1_complex
   H2O + ATP + YLR386W_translocate_1 => H+ + phosphate + ADP + YLR386W_translocate_2  (cytoplasm)

16689. YLR386W_Post_translation_PSTA_sec_SEC61SEC63C_complex
   YLR386W_translocate_2 => YLR386W_translocate_3  (cytoplasm)

16690. YLR410W folding into c
   YLR410W_peptide => YLR410W_folding  (cytoplasm)

16691. YLR410W Misfolding
   YLR410W_folding => YLR410W_misfolding  (cytoplasm)

16692. YLR410W Misfolding
   YLR410W_misfolding => YLR410W_subunit  (cytoplasm)

16693. r_YLR410W_subunit_degradation
   1489 H2O + 1489 ATP + YLR410W_subunit => 1489 H+ + 1489 phosphate + 82 L-glutamate + 30 L-methionine + 56 L-alanine + 35 L-glutamine + 1489 ADP + 72 L-aspartate + 56 L-glycine + 54 L-arginine + 67 L-asparagine + 101 L-serine + 11 L-cysteine + 26 L-histidine + 76 L-isoleucine + 65 L-proline + 58 L-threonine + 10 L-tryptophan + 28 L-tyrosine + 100 L-leucine + 113 L-lysine + 46 L-phenylalanine + 61 L-valine  (cytoplasm)

16694. YLR432W folding into c
   YLR432W_peptide => YLR432W_folding  (cytoplasm)

16695. YLR432W Misfolding
   YLR432W_folding => YLR432W_misfolding  (cytoplasm)

16696. YLR432W Misfolding
   YLR432W_misfolding => YLR432W_subunit  (cytoplasm)

16697. r_YLR432W_subunit_degradation
   679 H2O + 679 ATP + YLR432W_subunit => 679 H+ + 679 phosphate + 27 L-glutamate + 21 L-methionine + 36 L-alanine + 22 L-glutamine + 679 ADP + 27 L-aspartate + 53 L-glycine + 21 L-arginine + 28 L-asparagine + 40 L-serine + 7 L-cysteine + 7 L-histidine + 32 L-isoleucine + 16 L-proline + 35 L-threonine + L-tryptophan + 13 L-tyrosine + 49 L-leucine + 33 L-lysine + 20 L-phenylalanine + 36 L-valine  (cytoplasm)

16698. YLR438W folding into c
   YLR438W_peptide => YLR438W_folding  (cytoplasm)

16699. YLR438W Misfolding
   YLR438W_folding => YLR438W_misfolding  (cytoplasm)

16700. YLR438W Misfolding
   YLR438W_misfolding => YLR438W_subunit  (cytoplasm)

16701. r_YLR438W_subunit_degradation
   551 H2O + 551 ATP + YLR438W_subunit => 551 H+ + 551 phosphate + 25 L-glutamate + 7 L-methionine + 43 L-alanine + 13 L-glutamine + 551 ADP + 19 L-aspartate + 33 L-glycine + 12 L-arginine + 13 L-asparagine + 29 L-serine + 8 L-cysteine + 20 L-histidine + 30 L-isoleucine + 22 L-proline + 20 L-threonine + 4 L-tryptophan + 11 L-tyrosine + 44 L-leucine + 27 L-lysine + 17 L-phenylalanine + 28 L-valine  (cytoplasm)

16702. YLR446W folding into c
   YLR446W_peptide => YLR446W_folding  (cytoplasm)

16703. YLR446W Misfolding
   YLR446W_folding => YLR446W_misfolding  (cytoplasm)

16704. YLR446W Misfolding
   YLR446W_misfolding => YLR446W_subunit  (cytoplasm)

16705. r_YLR446W_subunit_degradation
   562 H2O + 562 ATP + YLR446W_subunit => 562 H+ + 562 phosphate + 28 L-glutamate + 7 L-methionine + 26 L-alanine + 18 L-glutamine + 562 ADP + 15 L-aspartate + 19 L-glycine + 12 L-arginine + 33 L-asparagine + 33 L-serine + 11 L-cysteine + 9 L-histidine + 47 L-isoleucine + 16 L-proline + 23 L-threonine + 3 L-tryptophan + 17 L-tyrosine + 42 L-leucine + 22 L-lysine + 28 L-phenylalanine + 25 L-valine  (cytoplasm)

16706. YLR447C_Post_translation_PSTA_sec_RAC_complex
   YLR447C_peptide => YLR447C_translocate_1  (cytoplasm)

16707. YLR447C_Post_translation_PSTA_sec_Ssa1_Ydj1_Snl1_complex
   H2O + ATP + YLR447C_translocate_1 => H+ + phosphate + ADP + YLR447C_translocate_2  (cytoplasm)

16708. YLR447C_Post_translation_PSTA_sec_SEC61SEC63C_complex
   YLR447C_translocate_2 => YLR447C_translocate_3  (cytoplasm)

16709. YLR450W signal peptide recognition
   YLR450W_peptide => YLR450W_translocate_1  (cytoplasm)

16710. YLR450W signal peptide recognition
   YLR450W_translocate_1 => YLR450W_translocate_2  (cytoplasm)

16711. Biding of YLR450W-SRPC-SRC to the translocator SEC61C SRCPC and SRC dissociation
   2 H2O + 2 GTP + YLR450W_translocate_2 => H+ + 2 phosphate + 2 GDP + YLR450W_translocate_3  (cytoplasm)

16712. Biding of YLR450W-SRPC-SRC to the translocator SEC61C alternative SRCPC and SRC dissociation
   2 H2O + 2 GTP + YLR450W_translocate_2 => H+ + 2 phosphate + 2 GDP + YLR450W_translocate_3  (cytoplasm)

16713. YLR450W_ERNG_NG_OSTC_complex ER N-glycosylation
   2 Glucose(3)Mannose(9)GlucoseNAc(2)-PP-dolichol + YLR450W => 2 dolichyl phosphate + YLR450W_G3M9  (endoplasmic reticulum)

16714. YLR450W_ERNG_FLI_NG_Cwh41p_complex ER Glycan trimming I
   2 H2O + YLR450W_G3M9 => 2 D-glucose + YLR450W_G2M9  (endoplasmic reticulum)

16715. YLR450W_ERNG_FLII_NG_Rot2p_complex ER Glycan trimming II
   2 H2O + YLR450W_G2M9 => 2 D-glucose + YLR450W_G1M9  (endoplasmic reticulum)

16716. YLR450W_ERNG_FLIII_NG_Rot2p_complex ER Glycan trimming III
   2 H2O + YLR450W_G1M9 => 2 D-glucose + YLR450W_M9  (endoplasmic reticulum)

16717. YLR450W_ERNG_FLIV_NG_Mns1p_complex ER demanosylation I
   2 H2O + YLR450W_M9 => 2 D-mannose + YLR450W_M8  (endoplasmic reticulum)

16718. YLR450W_M8_COPII_TransM_ERGL1B_sec_Sec12p_Sar1p_Sec23p_Sec24p_Bet1p_Bos1p_complex Pre budding complex forming for soluble proteins
   H2O + GTP + YLR450W_M8 => H+ + phosphate + GDP + YLR450W_M8_COP_coated  (endoplasmic reticulum)

16719. YLR450W M9 ERAD misfold sec Kar2p complex
   26 H2O + 26 ATP + YLR450W_M9 => 26 H+ + 26 phosphate + 26 ADP + YLR450W_M9_misf  (endoplasmic reticulum)

16720. YLR450W M9 ERAD2B
   YLR450W_M9_misf => YLR450W_M9_misf_G1  (endoplasmic reticulum)

16721. YLR450W_M9_ER demanosylation_s_ERAD3A_sec_Mns1p_complex
   2 H2O + YLR450W_M9_misf_G1 => 2 D-mannose + YLR450W_M9_misf_G2  (endoplasmic reticulum)

16722. YLR450W_M9_ERNG_FL_NG_Htm1p_Pdi1P complex ER demanosylation
   2 H2O + YLR450W_M9_misf_G2 => 2 D-mannose + YLR450W_M9_misf_G3  (endoplasmic reticulum)

16723. YLR450W M9 GPImisfoldII
   YLR450W_M9_misf_G3 => YLR450W_M9_misf_G4  (endoplasmic reticulum)

16724. YLR450W M9 sec Cue1p Ubc6p Ubc7p Hrd1p Hrd3p Der1p complex
   YLR450W_M9_misf_G4 => YLR450W_M9_misf_G5  (endoplasmic reticulum)

16725. YLR450W M9 ERADM2 sec Cue1p Ubc6p Ubc7p Doa10p complex
   YLR450W_M9_misf_G4 => YLR450W_M9_misf_G5  (endoplasmic reticulum)

16726. YLR450W M9 cycle accumulation
   YLR450W_M9_misf => YLR450W_M9_misf2  (endoplasmic reticulum)

16727. YLR450W M9 cycle accumulation sec acc kar2p complex
   260 H2O + 260 ATP + YLR450W_M9_misf2 => 260 H+ + 260 phosphate + 260 ADP + YLR450W_M9_misfolding_acc  (endoplasmic reticulum)

16728. YML022W folding into c
   YML022W_peptide => YML022W_folding  (cytoplasm)

16729. YML022W Misfolding
   YML022W_folding => YML022W_misfolding  (cytoplasm)

16730. YML022W Misfolding
   YML022W_misfolding => YML022W_subunit  (cytoplasm)

16731. r_YML022W_subunit_degradation
   243 H2O + 243 ATP + YML022W_subunit => 243 H+ + 243 phosphate + 17 L-glutamate + 3 L-methionine + 20 L-alanine + 6 L-glutamine + 243 ADP + 7 L-aspartate + 15 L-glycine + 4 L-arginine + 8 L-asparagine + 8 L-serine + L-cysteine + 2 L-histidine + 12 L-isoleucine + 10 L-proline + 4 L-threonine + 6 L-tyrosine + 26 L-leucine + 14 L-lysine + 15 L-phenylalanine + 10 L-valine  (cytoplasm)

16732. YML035C folding into c
   YML035C_peptide => YML035C_folding  (cytoplasm)

16733. YML035C Misfolding
   YML035C_folding => YML035C_misfolding  (cytoplasm)

16734. YML035C Misfolding
   YML035C_misfolding => YML035C_subunit  (cytoplasm)

16735. r_YML035C_subunit_degradation
   1053 H2O + 1053 ATP + YML035C_subunit => 1053 H+ + 1053 phosphate + 44 L-glutamate + 10 L-methionine + 43 L-alanine + 39 L-glutamine + 1053 ADP + 66 L-aspartate + 32 L-glycine + 42 L-arginine + 48 L-asparagine + 68 L-serine + 8 L-cysteine + 31 L-histidine + 39 L-isoleucine + 42 L-proline + 34 L-threonine + 10 L-tryptophan + 42 L-tyrosine + 78 L-leucine + 54 L-lysine + 31 L-phenylalanine + 50 L-valine  (cytoplasm)

16736. YML056C folding into c
   YML056C_peptide => YML056C_folding  (cytoplasm)

16737. YML056C Misfolding
   YML056C_folding => YML056C_misfolding  (cytoplasm)

16738. YML056C Misfolding
   YML056C_misfolding => YML056C_subunit  (cytoplasm)

16739. r_YML056C_subunit_degradation
   681 H2O + 681 ATP + YML056C_subunit => 681 H+ + 681 phosphate + 27 L-glutamate + 21 L-methionine + 36 L-alanine + 21 L-glutamine + 681 ADP + 24 L-aspartate + 53 L-glycine + 15 L-arginine + 26 L-asparagine + 42 L-serine + 9 L-cysteine + 7 L-histidine + 29 L-isoleucine + 17 L-proline + 35 L-threonine + L-tryptophan + 14 L-tyrosine + 49 L-leucine + 40 L-lysine + 19 L-phenylalanine + 40 L-valine  (cytoplasm)

16740. YML059C_Post_translation_PSTA_sec_RAC_complex
   YML059C_peptide => YML059C_translocate_1  (cytoplasm)

16741. YML059C_Post_translation_PSTA_sec_Ssa1_Ydj1_Snl1_complex
   H2O + ATP + YML059C_translocate_1 => H+ + phosphate + ADP + YML059C_translocate_2  (cytoplasm)

16742. YML059C_Post_translation_PSTA_sec_SEC61SEC63C_complex
   YML059C_translocate_2 => YML059C_translocate_3  (cytoplasm)

16743. YML070W folding into c
   YML070W_peptide => YML070W_folding  (cytoplasm)

16744. YML070W Misfolding
   YML070W_folding => YML070W_misfolding  (cytoplasm)

16745. YML070W Misfolding
   YML070W_misfolding => YML070W_subunit  (cytoplasm)

16746. r_YML070W_subunit_degradation
   759 H2O + 759 ATP + YML070W_subunit => 759 H+ + 759 phosphate + 38 L-glutamate + 11 L-methionine + 50 L-alanine + 11 L-glutamine + 759 ADP + 37 L-aspartate + 56 L-glycine + 12 L-arginine + 27 L-asparagine + 51 L-serine + 5 L-cysteine + 9 L-histidine + 35 L-isoleucine + 19 L-proline + 35 L-threonine + 2 L-tryptophan + 11 L-tyrosine + 54 L-leucine + 48 L-lysine + 27 L-phenylalanine + 47 L-valine  (cytoplasm)

16747. YML075C signal peptide recognition
   YML075C_peptide => YML075C_translocate_1  (cytoplasm)

16748. YML075C signal peptide recognition
   YML075C_translocate_1 => YML075C_translocate_2  (cytoplasm)

16749. Biding of YML075C-SRPC-SRC to the translocator SEC61C SRCPC and SRC dissociation
   2 H2O + 2 GTP + YML075C_translocate_2 => H+ + 2 phosphate + 2 GDP + YML075C_translocate_3  (cytoplasm)

16750. Biding of YML075C-SRPC-SRC to the translocator SEC61C alternative SRCPC and SRC dissociation
   2 H2O + 2 GTP + YML075C_translocate_2 => H+ + 2 phosphate + 2 GDP + YML075C_translocate_3  (cytoplasm)

16751. YML075C_ERNG_NG_OSTC_complex ER N-glycosylation
   6 Glucose(3)Mannose(9)GlucoseNAc(2)-PP-dolichol + YML075C => 6 dolichyl phosphate + YML075C_G3M9  (endoplasmic reticulum)

16752. YML075C_ERNG_FLI_NG_Cwh41p_complex ER Glycan trimming I
   6 H2O + YML075C_G3M9 => 6 D-glucose + YML075C_G2M9  (endoplasmic reticulum)

16753. YML075C_ERNG_FLII_NG_Rot2p_complex ER Glycan trimming II
   6 H2O + YML075C_G2M9 => 6 D-glucose + YML075C_G1M9  (endoplasmic reticulum)

16754. YML075C_ERNG_FLIII_NG_Rot2p_complex ER Glycan trimming III
   6 H2O + YML075C_G1M9 => 6 D-glucose + YML075C_M9  (endoplasmic reticulum)

16755. YML075C_ERNG_FLIV_NG_Mns1p_complex ER demanosylation I
   6 H2O + YML075C_M9 => 6 D-mannose + YML075C_M8  (endoplasmic reticulum)

16756. YML075C_M8_COPII_TransM_ERGL1B_sec_Sec12p_Sar1p_Sec23p_Sec24p_Bet1p_Bos1p_complex Pre budding complex forming for soluble proteins
   H2O + GTP + YML075C_M8 => H+ + phosphate + GDP + YML075C_M8_COP_coated  (endoplasmic reticulum)

16757. YML075C M9 ERAD misfold sec Kar2p complex
   26 H2O + 26 ATP + YML075C_M9 => 26 H+ + 26 phosphate + 26 ADP + YML075C_M9_misf  (endoplasmic reticulum)

16758. YML075C M9 ERAD2B
   YML075C_M9_misf => YML075C_M9_misf_G1  (endoplasmic reticulum)

16759. YML075C_M9_ER demanosylation_s_ERAD3A_sec_Mns1p_complex
   6 H2O + YML075C_M9_misf_G1 => 6 D-mannose + YML075C_M9_misf_G2  (endoplasmic reticulum)

16760. YML075C_M9_ERNG_FL_NG_Htm1p_Pdi1P complex ER demanosylation
   6 H2O + YML075C_M9_misf_G2 => 6 D-mannose + YML075C_M9_misf_G3  (endoplasmic reticulum)

16761. YML075C M9 GPImisfoldII
   YML075C_M9_misf_G3 => YML075C_M9_misf_G4  (endoplasmic reticulum)

16762. YML075C M9 sec Cue1p Ubc6p Ubc7p Hrd1p Hrd3p Der1p complex
   YML075C_M9_misf_G4 => YML075C_M9_misf_G5  (endoplasmic reticulum)

16763. YML075C M9 ERADM2 sec Cue1p Ubc6p Ubc7p Doa10p complex
   YML075C_M9_misf_G4 => YML075C_M9_misf_G5  (endoplasmic reticulum)

16764. YML075C M9 cycle accumulation
   YML075C_M9_misf => YML075C_M9_misf2  (endoplasmic reticulum)

16765. YML075C M9 cycle accumulation sec acc kar2p complex
   260 H2O + 260 ATP + YML075C_M9_misf2 => 260 H+ + 260 phosphate + 260 ADP + YML075C_M9_misfolding_acc  (endoplasmic reticulum)

16766. YML100W folding into c
   YML100W_peptide => YML100W_folding  (cytoplasm)

16767. YML100W Misfolding
   YML100W_folding => YML100W_misfolding  (cytoplasm)

16768. YML100W Misfolding
   YML100W_misfolding => YML100W_subunit  (cytoplasm)

16769. r_YML100W_subunit_degradation
   1427 H2O + 1427 ATP + YML100W_subunit => 1427 H+ + 1427 phosphate + 55 L-glutamate + 22 L-methionine + 69 L-alanine + 61 L-glutamine + 1427 ADP + 68 L-aspartate + 44 L-glycine + 46 L-arginine + 70 L-asparagine + 121 L-serine + 7 L-cysteine + 27 L-histidine + 79 L-isoleucine + 58 L-proline + 58 L-threonine + 13 L-tryptophan + 31 L-tyrosine + 94 L-leucine + 65 L-lysine + 43 L-phenylalanine + 68 L-valine  (cytoplasm)

16770. YML123C_Post_translation_PSTA_sec_RAC_complex
   YML123C_peptide => YML123C_translocate_1  (cytoplasm)

16771. YML123C_Post_translation_PSTA_sec_Ssa1_Ydj1_Snl1_complex
   H2O + ATP + YML123C_translocate_1 => H+ + phosphate + ADP + YML123C_translocate_2  (cytoplasm)

16772. YML123C_Post_translation_PSTA_sec_SEC61SEC63C_complex
   YML123C_translocate_2 => YML123C_translocate_3  (cytoplasm)

16773. YML125C signal peptide recognition
   YML125C_peptide => YML125C_translocate_1  (cytoplasm)

16774. YML125C signal peptide recognition
   YML125C_translocate_1 => YML125C_translocate_2  (cytoplasm)

16775. Biding of YML125C-SRPC-SRC to the translocator SEC61C SRCPC and SRC dissociation
   2 H2O + 2 GTP + YML125C_translocate_2 => H+ + 2 phosphate + 2 GDP + YML125C_translocate_3  (cytoplasm)

16776. Biding of YML125C-SRPC-SRC to the translocator SEC61C alternative SRCPC and SRC dissociation
   2 H2O + 2 GTP + YML125C_translocate_2 => H+ + 2 phosphate + 2 GDP + YML125C_translocate_3  (cytoplasm)

16777. YML130C signal peptide recognition
   YML130C_peptide => YML130C_translocate_1  (cytoplasm)

16778. YML130C signal peptide recognition
   YML130C_translocate_1 => YML130C_translocate_2  (cytoplasm)

16779. Biding of YML130C-SRPC-SRC to the translocator SEC61C SRCPC and SRC dissociation
   2 H2O + 2 GTP + YML130C_translocate_2 => H+ + 2 phosphate + 2 GDP + YML130C_translocate_3  (cytoplasm)

16780. Biding of YML130C-SRPC-SRC to the translocator SEC61C alternative SRCPC and SRC dissociation
   2 H2O + 2 GTP + YML130C_translocate_2 => H+ + 2 phosphate + 2 GDP + YML130C_translocate_3  (cytoplasm)

16781. YMR006C signal peptide recognition
   YMR006C_peptide => YMR006C_translocate_1  (cytoplasm)

16782. YMR006C signal peptide recognition
   YMR006C_translocate_1 => YMR006C_translocate_2  (cytoplasm)

16783. Biding of YMR006C-SRPC-SRC to the translocator SEC61C SRCPC and SRC dissociation
   2 H2O + 2 GTP + YMR006C_translocate_2 => H+ + 2 phosphate + 2 GDP + YMR006C_translocate_3  (cytoplasm)

16784. Biding of YMR006C-SRPC-SRC to the translocator SEC61C alternative SRCPC and SRC dissociation
   2 H2O + 2 GTP + YMR006C_translocate_2 => H+ + 2 phosphate + 2 GDP + YMR006C_translocate_3  (cytoplasm)

16785. YMR008C signal peptide recognition
   YMR008C_peptide => YMR008C_translocate_1  (cytoplasm)

16786. YMR008C signal peptide recognition
   YMR008C_translocate_1 => YMR008C_translocate_2  (cytoplasm)

16787. Biding of YMR008C-SRPC-SRC to the translocator SEC61C SRCPC and SRC dissociation
   2 H2O + 2 GTP + YMR008C_translocate_2 => H+ + 2 phosphate + 2 GDP + YMR008C_translocate_3  (cytoplasm)

16788. Biding of YMR008C-SRPC-SRC to the translocator SEC61C alternative SRCPC and SRC dissociation
   2 H2O + 2 GTP + YMR008C_translocate_2 => H+ + 2 phosphate + 2 GDP + YMR008C_translocate_3  (cytoplasm)

16789. YMR009W folding into c
   YMR009W_peptide => YMR009W_folding  (cytoplasm)

16790. YMR009W Misfolding
   YMR009W_folding => YMR009W_misfolding  (cytoplasm)

16791. YMR009W Misfolding
   YMR009W_misfolding => YMR009W_subunit  (cytoplasm)

16792. r_YMR009W_subunit_degradation
   232 H2O + 232 ATP + YMR009W_subunit => 232 H+ + 232 phosphate + 19 L-glutamate + 2 L-methionine + 12 L-alanine + 5 L-glutamine + 232 ADP + 12 L-aspartate + 7 L-glycine + 11 L-arginine + 12 L-asparagine + 10 L-serine + 4 L-cysteine + 6 L-histidine + 12 L-isoleucine + 6 L-proline + 6 L-threonine + 2 L-tryptophan + 11 L-tyrosine + 16 L-leucine + 11 L-lysine + 6 L-phenylalanine + 10 L-valine  (cytoplasm)

16793. YMR011W_Post_translation_PSTA_sec_RAC_complex
   YMR011W_peptide => YMR011W_translocate_1  (cytoplasm)

16794. YMR011W_Post_translation_PSTA_sec_Ssa1_Ydj1_Snl1_complex
   H2O + ATP + YMR011W_translocate_1 => H+ + phosphate + ADP + YMR011W_translocate_2  (cytoplasm)

16795. YMR011W_Post_translation_PSTA_sec_SEC61SEC63C_complex
   YMR011W_translocate_2 => YMR011W_translocate_3  (cytoplasm)

16796. YMR011W_ERNG_NG_OSTC_complex ER N-glycosylation
   Glucose(3)Mannose(9)GlucoseNAc(2)-PP-dolichol + YMR011W => dolichyl phosphate + YMR011W_G3M9  (endoplasmic reticulum)

16797. YMR011W_ERNG_FLI_NG_Cwh41p_complex ER Glycan trimming I
   H2O + YMR011W_G3M9 => D-glucose + YMR011W_G2M9  (endoplasmic reticulum)

16798. YMR011W_ERNG_FLII_NG_Rot2p_complex ER Glycan trimming II
   H2O + YMR011W_G2M9 => D-glucose + YMR011W_G1M9  (endoplasmic reticulum)

16799. YMR011W_ERNG_FLIII_NG_Rot2p_complex ER Glycan trimming III
   H2O + YMR011W_G1M9 => D-glucose + YMR011W_M9  (endoplasmic reticulum)

16800. YMR011W_ERNG_FLIV_NG_Mns1p_complex ER demanosylation I
   H2O + YMR011W_M9 => D-mannose + YMR011W_M8  (endoplasmic reticulum)

16801. YMR011W_M8_COPII_TransM_ERGL1B_sec_Sec12p_Sar1p_Sec23p_Sec24p_Bet1p_Bos1p_complex Pre budding complex forming for soluble proteins
   H2O + GTP + YMR011W_M8 => H+ + phosphate + GDP + YMR011W_M8_COP_coated  (endoplasmic reticulum)

16802. YMR011W M9 ERAD misfold sec Kar2p complex
   14 H2O + 14 ATP + YMR011W_M9 => 14 H+ + 14 phosphate + 14 ADP + YMR011W_M9_misf  (endoplasmic reticulum)

16803. YMR011W M9 ERAD2B
   YMR011W_M9_misf => YMR011W_M9_misf_G1  (endoplasmic reticulum)

16804. YMR011W_M9_ER demanosylation_s_ERAD3A_sec_Mns1p_complex
   H2O + YMR011W_M9_misf_G1 => D-mannose + YMR011W_M9_misf_G2  (endoplasmic reticulum)

16805. YMR011W_M9_ERNG_FL_NG_Htm1p_Pdi1P complex ER demanosylation
   H2O + YMR011W_M9_misf_G2 => D-mannose + YMR011W_M9_misf_G3  (endoplasmic reticulum)

16806. YMR011W M9 GPImisfoldII
   YMR011W_M9_misf_G3 => YMR011W_M9_misf_G4  (endoplasmic reticulum)

16807. YMR011W_M9_Survaliancecplx formation of misfoled protein_Yos9p_Hrd3p_Hrd1p_Usa1p_Der1p
   YMR011W_M9_misf_G4 => YMR011W_M9_misf_G5  (endoplasmic reticulum)

16808. YMR011W M9 cycle accumulation
   YMR011W_M9_misf => YMR011W_M9_misf2  (endoplasmic reticulum)

16809. YMR011W M9 cycle accumulation sec acc kar2p complex
   140 H2O + 140 ATP + YMR011W_M9_misf2 => 140 H+ + 140 phosphate + 140 ADP + YMR011W_M9_misfolding_acc  (endoplasmic reticulum)

16810. YMR013C_Post_translation_PSTA_sec_RAC_complex
   YMR013C_peptide => YMR013C_translocate_1  (cytoplasm)

16811. YMR013C_Post_translation_PSTA_sec_Ssa1_Ydj1_Snl1_complex
   H2O + ATP + YMR013C_translocate_1 => H+ + phosphate + ADP + YMR013C_translocate_2  (cytoplasm)

16812. YMR013C_Post_translation_PSTA_sec_SEC61SEC63C_complex
   YMR013C_translocate_2 => YMR013C_translocate_3  (cytoplasm)

16813. YMR015C_Post_translation_PSTA_sec_RAC_complex
   YMR015C_peptide => YMR015C_translocate_1  (cytoplasm)

16814. YMR015C_Post_translation_PSTA_sec_Ssa1_Ydj1_Snl1_complex
   H2O + ATP + YMR015C_translocate_1 => H+ + phosphate + ADP + YMR015C_translocate_2  (cytoplasm)

16815. YMR015C_Post_translation_PSTA_sec_SEC61SEC63C_complex
   YMR015C_translocate_2 => YMR015C_translocate_3  (cytoplasm)

16816. YMR020W folding into c
   YMR020W_peptide => YMR020W_folding  (cytoplasm)

16817. YMR020W Misfolding
   YMR020W_folding => YMR020W_misfolding  (cytoplasm)

16818. YMR020W Misfolding
   YMR020W_misfolding => YMR020W_subunit  (cytoplasm)

16819. r_YMR020W_subunit_degradation
   660 H2O + 660 ATP + YMR020W_subunit => 660 H+ + 660 phosphate + 34 L-glutamate + 13 L-methionine + 30 L-alanine + 24 L-glutamine + 660 ADP + 35 L-aspartate + 29 L-glycine + 30 L-arginine + 29 L-asparagine + 36 L-serine + 11 L-cysteine + 12 L-histidine + 31 L-isoleucine + 18 L-proline + 22 L-threonine + 8 L-tryptophan + 13 L-tyrosine + 48 L-leucine + 25 L-lysine + 26 L-phenylalanine + 35 L-valine  (cytoplasm)

16820. YMR041C folding into c
   YMR041C_peptide => YMR041C_folding  (cytoplasm)

16821. YMR041C Misfolding
   YMR041C_folding => YMR041C_misfolding  (cytoplasm)

16822. YMR041C Misfolding
   YMR041C_misfolding => YMR041C_subunit  (cytoplasm)

16823. r_YMR041C_subunit_degradation
   435 H2O + 435 ATP + YMR041C_subunit => 435 H+ + 435 phosphate + 29 L-glutamate + 6 L-methionine + 18 L-alanine + 10 L-glutamine + 435 ADP + 16 L-aspartate + 17 L-glycine + 17 L-arginine + 22 L-asparagine + 29 L-serine + 8 L-cysteine + 8 L-histidine + 21 L-isoleucine + 13 L-proline + 11 L-threonine + 3 L-tryptophan + 16 L-tyrosine + 38 L-leucine + 18 L-lysine + 15 L-phenylalanine + 21 L-valine  (cytoplasm)

16824. YMR054W_Post_translation_PSTA_sec_RAC_complex
   YMR054W_peptide => YMR054W_translocate_1  (cytoplasm)

16825. YMR054W_Post_translation_PSTA_sec_Ssa1_Ydj1_Snl1_complex
   H2O + ATP + YMR054W_translocate_1 => H+ + phosphate + ADP + YMR054W_translocate_2  (cytoplasm)

16826. YMR054W_Post_translation_PSTA_sec_SEC61SEC63C_complex
   YMR054W_translocate_2 => YMR054W_translocate_3  (cytoplasm)

16827. YMR058W signal peptide recognition
   YMR058W_peptide => YMR058W_translocate_1  (cytoplasm)

16828. YMR058W signal peptide recognition
   YMR058W_translocate_1 => YMR058W_translocate_2  (cytoplasm)

16829. Biding of YMR058W-SRPC-SRC to the translocator SEC61C SRCPC and SRC dissociation
   2 H2O + 2 GTP + YMR058W_translocate_2 => H+ + 2 phosphate + 2 GDP + YMR058W_translocate_3  (cytoplasm)

16830. Biding of YMR058W-SRPC-SRC to the translocator SEC61C alternative SRCPC and SRC dissociation
   2 H2O + 2 GTP + YMR058W_translocate_2 => H+ + 2 phosphate + 2 GDP + YMR058W_translocate_3  (cytoplasm)

16831. YMR058W_ERNG_NG_OSTC_complex ER N-glycosylation
   13 Glucose(3)Mannose(9)GlucoseNAc(2)-PP-dolichol + YMR058W => 13 dolichyl phosphate + YMR058W_G3M9  (endoplasmic reticulum)

16832. YMR058W_ERNG_FLI_NG_Cwh41p_complex ER Glycan trimming I
   13 H2O + YMR058W_G3M9 => 13 D-glucose + YMR058W_G2M9  (endoplasmic reticulum)

16833. YMR058W_ERNG_FLII_NG_Rot2p_complex ER Glycan trimming II
   13 H2O + YMR058W_G2M9 => 13 D-glucose + YMR058W_G1M9  (endoplasmic reticulum)

16834. YMR058W_ERNG_FLIII_NG_Rot2p_complex ER Glycan trimming III
   13 H2O + YMR058W_G1M9 => 13 D-glucose + YMR058W_M9  (endoplasmic reticulum)

16835. YMR058W_ERNG_FLIV_NG_Mns1p_complex ER demanosylation I
   13 H2O + YMR058W_M9 => 13 D-mannose + YMR058W_M8  (endoplasmic reticulum)

16836. YMR058W_M8_COPII_TransM_ERGL1B_sec_Sec12p_Sar1p_Sec23p_Sec24p_Bet1p_Bos1p_complex Pre budding complex forming for soluble proteins
   H2O + GTP + YMR058W_M8 => H+ + phosphate + GDP + YMR058W_M8_COP_coated  (endoplasmic reticulum)

16837. YMR058W M9 ERAD misfold sec Kar2p complex
   16 H2O + 16 ATP + YMR058W_M9 => 16 H+ + 16 phosphate + 16 ADP + YMR058W_M9_misf  (endoplasmic reticulum)

16838. YMR058W M9 ERAD2B
   YMR058W_M9_misf => YMR058W_M9_misf_G1  (endoplasmic reticulum)

16839. YMR058W_M9_ER demanosylation_s_ERAD3A_sec_Mns1p_complex
   13 H2O + YMR058W_M9_misf_G1 => 13 D-mannose + YMR058W_M9_misf_G2  (endoplasmic reticulum)

16840. YMR058W_M9_ERNG_FL_NG_Htm1p_Pdi1P complex ER demanosylation
   13 H2O + YMR058W_M9_misf_G2 => 13 D-mannose + YMR058W_M9_misf_G3  (endoplasmic reticulum)

16841. YMR058W M9 GPImisfoldII
   YMR058W_M9_misf_G3 => YMR058W_M9_misf_G4  (endoplasmic reticulum)

16842. YMR058W_M9_Survaliancecplx formation of misfoled protein_Yos9p_Hrd3p_Hrd1p_Usa1p_Der1p
   YMR058W_M9_misf_G4 => YMR058W_M9_misf_G5  (endoplasmic reticulum)

16843. YMR058W M9 cycle accumulation
   YMR058W_M9_misf => YMR058W_M9_misf2  (endoplasmic reticulum)

16844. YMR058W M9 cycle accumulation sec acc kar2p complex
   160 H2O + 160 ATP + YMR058W_M9_misf2 => 160 H+ + 160 phosphate + 160 ADP + YMR058W_M9_misfolding_acc  (endoplasmic reticulum)

16845. YMR084W folding into c
   YMR084W_peptide => YMR084W_folding  (cytoplasm)

16846. YMR084W Misfolding
   YMR084W_folding => YMR084W_misfolding  (cytoplasm)

16847. YMR084W Misfolding
   YMR084W_misfolding => YMR084W_subunit  (cytoplasm)

16848. r_YMR084W_subunit_degradation
   340 H2O + 340 ATP + YMR084W_subunit => 340 H+ + 340 phosphate + 19 L-glutamate + 4 L-methionine + 12 L-alanine + 5 L-glutamine + 340 ADP + 14 L-aspartate + 19 L-glycine + 7 L-arginine + 18 L-asparagine + 18 L-serine + 7 L-cysteine + 10 L-histidine + 17 L-isoleucine + 9 L-proline + 16 L-threonine + 13 L-tyrosine + 29 L-leucine + 19 L-lysine + 10 L-phenylalanine + 17 L-valine  (cytoplasm)

16849. YMR087W_Post_translation_PSTA_sec_RAC_complex
   YMR087W_peptide => YMR087W_translocate_1  (cytoplasm)

16850. YMR087W_Post_translation_PSTA_sec_Ssa1_Ydj1_Snl1_complex
   H2O + ATP + YMR087W_translocate_1 => H+ + phosphate + ADP + YMR087W_translocate_2  (cytoplasm)

16851. YMR087W_Post_translation_PSTA_sec_SEC61SEC63C_complex
   YMR087W_translocate_2 => YMR087W_translocate_3  (cytoplasm)

16852. YMR088C_Post_translation_PSTA_sec_RAC_complex
   YMR088C_peptide => YMR088C_translocate_1  (cytoplasm)

16853. YMR088C_Post_translation_PSTA_sec_Ssa1_Ydj1_Snl1_complex
   H2O + ATP + YMR088C_translocate_1 => H+ + phosphate + ADP + YMR088C_translocate_2  (cytoplasm)

16854. YMR088C_Post_translation_PSTA_sec_SEC61SEC63C_complex
   YMR088C_translocate_2 => YMR088C_translocate_3  (cytoplasm)

16855. YMR088C_ERNG_NG_OSTC_complex ER N-glycosylation
   3 Glucose(3)Mannose(9)GlucoseNAc(2)-PP-dolichol + YMR088C => 3 dolichyl phosphate + YMR088C_G3M9  (endoplasmic reticulum)

16856. YMR088C_ERNG_FLI_NG_Cwh41p_complex ER Glycan trimming I
   3 H2O + YMR088C_G3M9 => 3 D-glucose + YMR088C_G2M9  (endoplasmic reticulum)

16857. YMR088C_ERNG_FLII_NG_Rot2p_complex ER Glycan trimming II
   3 H2O + YMR088C_G2M9 => 3 D-glucose + YMR088C_G1M9  (endoplasmic reticulum)

16858. YMR088C_ERNG_FLIII_NG_Rot2p_complex ER Glycan trimming III
   3 H2O + YMR088C_G1M9 => 3 D-glucose + YMR088C_M9  (endoplasmic reticulum)

16859. YMR088C_ERNG_FLIV_NG_Mns1p_complex ER demanosylation I
   3 H2O + YMR088C_M9 => 3 D-mannose + YMR088C_M8  (endoplasmic reticulum)

16860. YMR088C_M8_COPII_TransM_ERGL1B_sec_Sec12p_Sar1p_Sec23p_Sec24p_Bet1p_Bos1p_complex Pre budding complex forming for soluble proteins
   H2O + GTP + YMR088C_M8 => H+ + phosphate + GDP + YMR088C_M8_COP_coated  (endoplasmic reticulum)

16861. YMR088C M9 ERAD misfold sec Kar2p complex
   14 H2O + 14 ATP + YMR088C_M9 => 14 H+ + 14 phosphate + 14 ADP + YMR088C_M9_misf  (endoplasmic reticulum)

16862. YMR088C M9 ERAD2B
   YMR088C_M9_misf => YMR088C_M9_misf_G1  (endoplasmic reticulum)

16863. YMR088C_M9_ER demanosylation_s_ERAD3A_sec_Mns1p_complex
   3 H2O + YMR088C_M9_misf_G1 => 3 D-mannose + YMR088C_M9_misf_G2  (endoplasmic reticulum)

16864. YMR088C_M9_ERNG_FL_NG_Htm1p_Pdi1P complex ER demanosylation
   3 H2O + YMR088C_M9_misf_G2 => 3 D-mannose + YMR088C_M9_misf_G3  (endoplasmic reticulum)

16865. YMR088C M9 GPImisfoldII
   YMR088C_M9_misf_G3 => YMR088C_M9_misf_G4  (endoplasmic reticulum)

16866. YMR088C_M9_Survaliancecplx formation of misfoled protein_Yos9p_Hrd3p_Hrd1p_Usa1p_Der1p
   YMR088C_M9_misf_G4 => YMR088C_M9_misf_G5  (endoplasmic reticulum)

16867. YMR088C M9 cycle accumulation
   YMR088C_M9_misf => YMR088C_M9_misf2  (endoplasmic reticulum)

16868. YMR088C M9 cycle accumulation sec acc kar2p complex
   140 H2O + 140 ATP + YMR088C_M9_misf2 => 140 H+ + 140 phosphate + 140 ADP + YMR088C_M9_misfolding_acc  (endoplasmic reticulum)

16869. YMR105C folding into c
   YMR105C_peptide => YMR105C_folding  (cytoplasm)

16870. YMR105C Misfolding
   YMR105C_folding => YMR105C_misfolding  (cytoplasm)

16871. YMR105C Misfolding
   YMR105C_misfolding => YMR105C_subunit  (cytoplasm)

16872. r_YMR105C_subunit_degradation
   739 H2O + 739 ATP + YMR105C_subunit => 739 H+ + 739 phosphate + 35 L-glutamate + 9 L-methionine + 39 L-alanine + 13 L-glutamine + 739 ADP + 36 L-aspartate + 52 L-glycine + 17 L-arginine + 28 L-asparagine + 38 L-serine + 6 L-cysteine + 11 L-histidine + 44 L-isoleucine + 27 L-proline + 33 L-threonine + 7 L-tryptophan + 27 L-tyrosine + 38 L-leucine + 49 L-lysine + 29 L-phenylalanine + 32 L-valine  (cytoplasm)

16873. YMR113W folding into c
   YMR113W_peptide => YMR113W_folding  (cytoplasm)

16874. YMR113W Misfolding
   YMR113W_folding => YMR113W_misfolding  (cytoplasm)

16875. YMR113W Misfolding
   YMR113W_misfolding => YMR113W_subunit  (cytoplasm)

16876. r_YMR113W_subunit_degradation
   555 H2O + 555 ATP + YMR113W_subunit => 555 H+ + 555 phosphate + 27 L-glutamate + 10 L-methionine + 19 L-alanine + 17 L-glutamine + 555 ADP + 19 L-aspartate + 29 L-glycine + 19 L-arginine + 28 L-asparagine + 25 L-serine + 11 L-cysteine + 13 L-histidine + 31 L-isoleucine + 17 L-proline + 27 L-threonine + 4 L-tryptophan + 13 L-tyrosine + 53 L-leucine + 23 L-lysine + 12 L-phenylalanine + 31 L-valine  (cytoplasm)

16877. YMR120C folding into c
   YMR120C_peptide => YMR120C_folding  (cytoplasm)

16878. YMR120C Misfolding
   YMR120C_folding => YMR120C_misfolding  (cytoplasm)

16879. YMR120C Misfolding
   YMR120C_misfolding => YMR120C_subunit  (cytoplasm)

16880. r_YMR120C_subunit_degradation
   769 H2O + 769 ATP + YMR120C_subunit => 769 H+ + 769 phosphate + 38 L-glutamate + 7 L-methionine + 61 L-alanine + 22 L-glutamine + 769 ADP + 35 L-aspartate + 35 L-glycine + 28 L-arginine + 24 L-asparagine + 45 L-serine + 6 L-cysteine + 12 L-histidine + 41 L-isoleucine + 31 L-proline + 24 L-threonine + 6 L-tryptophan + 22 L-tyrosine + 49 L-leucine + 39 L-lysine + 21 L-phenylalanine + 47 L-valine  (cytoplasm)

16881. YMR162C_Post_translation_PSTA_sec_RAC_complex
   YMR162C_peptide => YMR162C_translocate_1  (cytoplasm)

16882. YMR162C_Post_translation_PSTA_sec_Ssa1_Ydj1_Snl1_complex
   H2O + ATP + YMR162C_translocate_1 => H+ + phosphate + ADP + YMR162C_translocate_2  (cytoplasm)

16883. YMR162C_Post_translation_PSTA_sec_SEC61SEC63C_complex
   YMR162C_translocate_2 => YMR162C_translocate_3  (cytoplasm)

16884. YMR165C folding into c
   YMR165C_peptide => YMR165C_folding  (cytoplasm)

16885. YMR165C Misfolding
   YMR165C_folding => YMR165C_misfolding  (cytoplasm)

16886. YMR165C Misfolding
   YMR165C_misfolding => YMR165C_subunit  (cytoplasm)

16887. r_YMR165C_subunit_degradation
   1120 H2O + 1120 ATP + YMR165C_subunit => 1120 H+ + 1120 phosphate + 63 L-glutamate + 17 L-methionine + 34 L-alanine + 22 L-glutamine + 1120 ADP + 77 L-aspartate + 53 L-glycine + 38 L-arginine + 55 L-asparagine + 111 L-serine + 3 L-cysteine + 14 L-histidine + 45 L-isoleucine + 41 L-proline + 60 L-threonine + 5 L-tryptophan + 16 L-tyrosine + 69 L-leucine + 60 L-lysine + 30 L-phenylalanine + 50 L-valine  (cytoplasm)

16888. YMR169C folding into c
   YMR169C_peptide => YMR169C_folding  (cytoplasm)

16889. YMR169C Misfolding
   YMR169C_folding => YMR169C_misfolding  (cytoplasm)

16890. YMR169C Misfolding
   YMR169C_misfolding => YMR169C_subunit  (cytoplasm)